Galactose metabolism in Synechocystis sp. PCC 6803
Subsystem of Path2Models BMID000000142211, a genome-scale metabolic model of Synechocystis sp. PCC 6803. It holds 10 reactions and 13 genes.
The model assigns no subsystems; reactions are grouped by the KEGG pathway of their KEGG reaction, so a group may be only a fragment of its pathway. Arrows are two-way because the pipeline did not curate directions.

1. alpha-D-Glucose 1-phosphate 1,6-phosphomutase (MNXR34277_i), EC 5.4.2.10, 5.4.2.2, 5.4.2.5, 5.4.2.6, 5.4.2.8
   alpha-D-glucose 6-phosphate(2-) <=> alpha-D-glucose 1-phosphate(2-)  (intracellular)
   Genes: SYNGTS_3053 or MetaCyc_GJOT_3110_MONOMER
   KEGG R00959

2. UTP:alpha-D-glucose-1-phosphate uridylyltransferase (MNXR37123_i), EC 2.7.7.9
   H(+) + diphosphate(3-) + UDP-D-glucose(2-) <=> H(+) + UTP (3-) + alpha-D-glucose 1-phosphate(2-)  (intracellular)
   Genes: MetaCyc_GJOT_2293_MONOMER
   KEGG R00289

3. UTP:D-Tagatose 6-phosphate 1-phosphotransferase (MNXR59464_i), EC 2.7.1.11
   2 H(+) + D-tagatose 1,6-bisphosphate + UDP <=> UTP (3-) + D-tagatofuranose 6-phosphate(2-)  (intracellular)
   Genes: SYNGTS_0269 or SYNGTS_2807
   KEGG R03238

4. ATP:D-tagatose-6-phosphate 1-phosphotransferase (MNXR4173_i), EC 2.7.1.11, 2.7.1.144, 2.7.1.145, 2.7.1.56
   H(+) + D-tagatose 1,6-bisphosphate + ADP <=> ATP + D-tagatofuranose 6-phosphate(2-)  (intracellular)
   Genes: SYNGTS_0269 or SYNGTS_2807
   KEGG R03236

5. CTP:D-Tagatose 6-phosphate 1-phosphotransferase (MNXR59463_i), EC 2.7.1.11
   2 H(+) + D-tagatose 1,6-bisphosphate + CDP <=> CTP(3-) + D-tagatofuranose 6-phosphate(2-)  (intracellular)
   Genes: SYNGTS_0269 or SYNGTS_2807
   KEGG R03237

6. ITP:D-Tagatose 6-phosphate 1-phosphotransferase (MNXR59465_i), EC 2.7.1.11
   2 H(+) + D-tagatose 1,6-bisphosphate + IDP <=> ITP(3-) + D-tagatofuranose 6-phosphate(2-)  (intracellular)
   Genes: SYNGTS_0269 or SYNGTS_2807
   KEGG R03239

7. ATP:alpha-D-glucose 6-phosphotransferase (MNXR14890_i), EC 2.7.1.1, 2.7.1.2
   H(+) + alpha-D-glucose 6-phosphate(2-) + ADP <=> ATP + alpha-D-glucose  (intracellular)
   Genes: SYNGTS_2068 or SYNGTS_2649
   KEGG R01786

8. alpha-D-Glucose 6-phosphate phosphohydrolase (MNXR14892_i), EC 3.1.3.9
   H2O + alpha-D-glucose 6-phosphate(2-) <=> phosphate + alpha-D-glucose  (intracellular)
   Genes: SYNGTS_2068 or SYNGTS_2649
   KEGG R01788

9. UDP-glucose 4-epimerase (MNXR55998_i), EC 5.1.3.2
   UDP-D-glucose(2-) <=> UDP-alpha-D-galactose  (intracellular)
   Genes: SYNGTS_0343 or SYNGTS_0356 or SYNGTS_1375 or MetaCyc_GJOT_348_MONOMER or MetaCyc_GJOT_361_MONOMER or MetaCyc_GJOT_1391_MONOMER
   KEGG R00291

10. UDP-D-galactopyranose furanomutase (MNXR55999_i), EC 5.4.99.9
   UDP-alpha-D-galactose <=> UDP-alpha-D-galactofuranose  (intracellular)
   KEGG R00505

Genes: SYNGTS_3053, MetaCyc_GJOT_3110_MONOMER, SYNGTS_2068, SYNGTS_2649, SYNGTS_0269, SYNGTS_2807, SYNGTS_0343, SYNGTS_0356, SYNGTS_1375, MetaCyc_GJOT_348_MONOMER, MetaCyc_GJOT_361_MONOMER, MetaCyc_GJOT_1391_MONOMER, MetaCyc_GJOT_2293_MONOMER